Pathway: Carbon fixation pathways in prokaryotes - Enterobacter cloacae subsp. dissolvens SDM
KEGG pathway enl00720
Organism: Enterobacter cloacae subsp. dissolvens SDM (Prokaryotes > Bacteria > Enterobacteria > Enterobacter)
The steps and any description are KEGG's general ones. This genome's genes are matched to them by orthology.
Only part of this genome's gene assignments is listed here.
Class: Metabolism > Energy metabolism

Phosphate acetyltransferase-acetate kinase pathway, acetyl-CoA => acetate (module M00579, complete in this genome):
1) Acetyl-CoA <=> Acetyl phosphate. Acetyl-CoA + Orthophosphate <=> CoA + Acetyl phosphate (R00230, EC 2.3.1.8). Catalysed by phosphate acetyltransferase: A3UG_16090.
2) Acetyl phosphate <=> Acetate. ATP + Acetate <=> ADP + Acetyl phosphate (R00315, EC 2.7.2.1). Catalysed by acetate kinase: A3UG_16085.

Reductive citrate cycle (Arnon-Buchanan cycle) (module M00173, partly present):
1) Acetyl-CoA => Pyruvate. 2 Reduced ferredoxin + Acetyl-CoA + CO2 + 2 H+ <=> 2 Oxidized ferredoxin + Pyruvate + CoA (R01196, EC 1.2.7.1). Catalysed by pyruvate-ferredoxin/flavodoxin oxidoreductase: A3UG_12140. Alternatively: Pyruvate + CoA + Oxidized flavodoxin <=> Acetyl-CoA + CO2 + Reduced flavodoxin (R10866, EC 1.2.8.1). Catalysed by pyruvate-ferredoxin/flavodoxin oxidoreductase: A3UG_12140.
2) Pyruvate => Phosphoenolpyruvate. ATP + Pyruvate + H2O <=> AMP + Phosphoenolpyruvate + Orthophosphate (R00199, EC 2.7.9.2). Catalysed by pyruvate, water dikinase: A3UG_09295.
3) Phosphoenolpyruvate => Oxaloacetate. Orthophosphate + Oxaloacetate <=> H2O + Phosphoenolpyruvate + CO2 (R00345, EC 4.1.1.31). Catalysed by phosphoenolpyruvate carboxylase: A3UG_22365.
4) Oxaloacetate => (S)-Malate. (S)-Malate + NAD+ <=> Oxaloacetate + NADH + H+ (R00342, EC 1.1.1.37). Catalysed by malate dehydrogenase: A3UG_20465.
5) (S)-Malate <=> Fumarate. (S)-Malate <=> Fumarate + H2O (R01082, EC 4.2.1.2). Catalysed by fumarate hydratase D: A3UG_09470; fumarate hydratase, class I: A3UG_09770, A3UG_14545; fumarate hydratase, class II: fumC (A3UG_09775).
6) Fumarate <=> Succinate. Quinone + Succinate <=> Hydroquinone + Fumarate (R02164, EC 1.3.5.1). Catalysed by succinate dehydrogenase flavoprotein subunit: sdhA (A3UG_06505); succinate dehydrogenase iron-sulfur subunit: sdhB (A3UG_06510); succinate dehydrogenase cytochrome b subunit: sdhC (A3UG_06495); succinate dehydrogenase membrane anchor subunit: sdhD (A3UG_06500); succinate dehydrogenase flavoprotein subunit: A3UG_02030; succinate dehydrogenase iron-sulfur subunit: A3UG_02025; succinate dehydrogenase subunit C: A3UG_02020; succinate dehydrogenase subunit D: A3UG_02015.
7) Succinate => Succinyl-CoA. ATP + Succinate + CoA <=> ADP + Orthophosphate + Succinyl-CoA (R00405, EC 6.2.1.5). Catalysed by succinyl-CoA synthetase alpha subunit: A3UG_06530; succinyl-CoA synthetase beta subunit: sucC (A3UG_06525).
8) Succinyl-CoA => 2-Oxoglutarate. Reaction R01197.
9) 2-Oxoglutarate => Isocitrate. Isocitrate + NADP+ <=> 2-Oxoglutarate + CO2 + NADPH + H+ (R00267, EC 1.1.1.42). Catalysed by isocitrate dehydrogenase: A3UG_08750.
10) Isocitrate => cis-Aconitate. Isocitrate <=> cis-Aconitate + H2O (R01900, EC 4.2.1.3). Catalysed by aconitate hydratase: A3UG_12810; aconitate hydratase 2 / 2-methylisocitrate dehydratase: A3UG_03820.
11) cis-Aconitate => Citrate. Citrate <=> cis-Aconitate + H2O (R01325, EC 4.2.1.3). Catalysed by aconitate hydratase: A3UG_12810; aconitate hydratase 2 / 2-methylisocitrate dehydratase: A3UG_03820.
12) Citrate => (3S)-Citryl-CoA. Reaction R01322.
13) (3S)-Citryl-CoA => Oxaloacetate + Acetyl-CoA. Reaction R00354.

Further reactions:
- Acetyl-CoA => Malonyl-CoA. ATP + Acetyl-CoA + HCO3- <=> ADP + Orthophosphate + Malonyl-CoA (R00742, EC 6.4.1.2). Catalysed by acetyl-CoA carboxylase, biotin carboxylase subunit: A3UG_20585; acetyl-CoA carboxylase carboxyl transferase subunit alpha: A3UG_04140; acetyl-CoA carboxylase carboxyl transferase subunit beta: A3UG_16210; acetyl-CoA carboxylase biotin carboxyl carrier protein: A3UG_20580.
- Acetoacetyl-CoA => Acetyl-CoA. 2 Acetyl-CoA <=> CoA + Acetoacetyl-CoA (R00238, EC 2.3.1.9). Catalysed by acetyl-CoA C-acetyltransferase: A3UG_09235, A3UG_18455.
- CO2 => Formate. CO2 + Hydrogen <=> Formate (R12754, EC 1.17.98.5). Catalysed by formate dehydrogenase (hydrogenase) / hydrogen-dependent carbon dioxide reductase: A3UG_01645, A3UG_01650, A3UG_09375.
- 5,10-Methylenetetrahydrofolate => 5-Methyltetrahydrofolate. 5-Methyltetrahydrofolate + NAD+ <=> 5,10-Methylenetetrahydrofolate + NADH + H+ (R07168, EC 1.5.1.54). Catalysed by methylenetetrahydrofolate reductase (NADH): metF (A3UG_22390).
- Acetate => Acetyl-CoA. ATP + Acetate + CoA <=> AMP + Diphosphate + Acetyl-CoA (R00235, EC 6.2.1.1). Catalysed by acetyl-CoA synthetase: A3UG_01625.

Modules complete in this genome:
- Phosphate acetyltransferase-acetate kinase pathway, acetyl-CoA => acetate (M00579)
